AGORA2 Enterococcus faecalis DAPTO 516: Phenylalanine metabolism
Organism: Enterococcus faecalis DAPTO 516
13 reactions and 15 genes.

1. 3-deoxy-D-arabino-heptulosonate 7-phosphate synthetase, EC 4.1.2.15
   D-Erythrose 4-phosphate + Water + Phosphoenolpyruvate -> 2-Dehydro-3-deoxy-D-arabino-heptonate 7-phosphate + hydrogenphosphate  (cytosol)
   Genes: unknown genes and HMPREF9493_RS09630

2. 3-dehydroquinate synthase, EC 4.2.3.4
   2-Dehydro-3-deoxy-D-arabino-heptonate 7-phosphate -> 3-Dehydroquinate + hydrogenphosphate  (cytosol)
   Genes: WP_002369401.1 or HMPREF9493_RS09635

3. 3-dehydroquinate dehydratase, irreversible, EC 4.2.1.10
   3-Dehydroquinate -> 3-Dehydroshikimate + Water  (cytosol)
   Genes: HMPREF9493_RS10435

4. shikimate dehydrogenase, EC 1.1.1.25
   3-Dehydroshikimate + proton + Nicotinamide adenine dinucleotide phosphate - reduced <-> Nicotinamide adenine dinucleotide phosphate + Shikimate  (cytosol)
   Genes: HMPREF9493_RS09625 or WP_002369402.1

5. shikimate kinase, EC 2.7.1.71
   ATP + Shikimate -> ADP + proton + Shikimate 5-phosphate  (cytosol)
   Genes: 749490.3.1178_1.peg

6. 3-phosphoshikimate 1-carboxyvinyltransferase, EC 2.5.1.19
   Phosphoenolpyruvate + Shikimate 5-phosphate <-> 5-O-(1-Carboxyvinyl)-3-phosphoshikimate + hydrogenphosphate  (cytosol)
   Genes: 749490.3.1177.peg

7. chorismate synthase, EC 4.2.3.5
   5-O-(1-Carboxyvinyl)-3-phosphoshikimate -> chorismate + hydrogenphosphate  (cytosol)
   Genes: 749490.3.1175.peg

8. chorismate mutase, EC 5.4.99.5
   chorismate -> Prephenate  (cytosol)
   Genes: 749490.3.297_10.peg

9. L-arogenate:2-oxoglutarate aminotransferase, EC 2.6.1.57
   L-Arogenate + Oxaloacetate <-> L-aspartate + Prephenate  (cytosol)
   Genes: 749490.3.2220_21.peg or 749490.3.2604_21.peg or 749490.3.550_21.peg

10. prephenate dehydratase, EC 4.2.1.51
   proton + Prephenate -> Carbon dioxide + Water + keto-phenylpyruvate  (cytosol)
   Genes: 749490.3.1179_13.peg

11. Phenylalanine Transaminase, EC 2.6.1.1, 2.6.1.42, 2.6.1.5, 2.6.1.57, 2.6.1.58, 2.6.1.9
   2-Oxoglutarate + L-phenylalanine <-> L-glutamate + keto-phenylpyruvate  (cytosol)
   Genes: 749490.3.2220_21.peg or 749490.3.2604_21.peg or 749490.3.550_21.peg

12. Phenylpyruvate decarboxylase
   proton + keto-phenylpyruvate -> Carbon dioxide + phenylacetaldehyde  (cytosol)
   Genes: WP_002368266.1

13. phenylacrylic acid decarboxylase
   trans-4-coumarate + proton <-> 4-Vinylphenol + Carbon dioxide  (cytosol)
   Genes: WP_002368266.1

Genes: 749490.3.297_10.peg, 749490.3.1175.peg, HMPREF9493_RS09630, WP_002369401.1, HMPREF9493_RS09635, HMPREF9493_RS10435, 749490.3.2220_21.peg, 749490.3.2604_21.peg, 749490.3.550_21.peg, WP_002368266.1, 749490.3.1179_13.peg, 749490.3.1177.peg, HMPREF9493_RS09625, WP_002369402.1, 749490.3.1178_1.peg